One subsystem of EMBL GEMs Bacteroides salanitronis DSM 18170, a genome-scale metabolic model of Bacteroides salanitronis DSM 18170: 3 reactions and 2 genes.
The model file names no subsystems; reactions are grouped by the subsystem or pathway that their identifiers have in BiGG, VMH, KEGG or MetaCyc, so a group may be only a fragment of its pathway.

1. Mannose 1 phosphate guanylyltransferase, EC 2.7.7.13
   GTP + H+ + D-Mannose 1-phosphate -> GDP-D-mannose + Diphosphate  (cytosol)
   Genes: WP_041583796.1

2. L-rhamnose transport via proton symport
   H+ [extracellular space] + L-Rhamnose [extracellular space] -> H+ [cytosol] + L-Rhamnose [cytosol]
   Genes: WP_013618543.1

3. D sorbitol dehydrogenase  D fructose producing, EC 1.1.1.15
   NAD+ + D-Sorbitol -> D-Fructose + H+ + NADH  (cytosol)

Genes: WP_041583796.1, WP_013618543.1

Subsystem: Fructose and mannose metabolism